Citrate cycle (TCA cycle) in Stenotrophomonas maltophilia D457
Subsystem of Path2Models BMID000000142252, a genome-scale metabolic model of Stenotrophomonas maltophilia D457. It holds 25 reactions and 30 genes.
The model assigns no subsystems; reactions are grouped by the KEGG pathway of their KEGG reaction, so a group may be only a fragment of its pathway. Arrows are two-way because the pipeline did not curate directions.

reaction | equation | compartment | EC | gene rule | PMID
MNXR5404_i: oxalosuccinate carboxy-lyase (2-oxoglutarate-forming) | H(+) + oxalatosuccinate(3-) <=> CO(2) + 2-oxoglutarate | intracellular | 1.1.1.41, 1.1.1.42, 4.1.1.- | SMD_3868 or SMD_0856 | -
MNXR59171_i: R00621 | 2 H(+) + 2-oxoglutarate + Thiamine diphosphate <=> CO(2) + 3-Carboxy-1-hydroxypropyl-ThPP | intracellular | 1.2.4.2 | SMD_2774 or SMD_2775 or SMD_2776 or SMD_3708 | -
MNXR59473_i: R03316 | [Dihydrolipoyllysine-residue succinyltransferase] S-succinyldihydrolipoyllysine + Thiamine diphosphate <=> 3-Carboxy-1-hydroxypropyl-ThPP + Enzyme N6-(lipoyl)lysine | intracellular | 1.2.4.2 | SMD_2774 or SMD_2775 or SMD_2776 or SMD_3708 | -
MNXR59470_i: R03270 | H(+) + [Dihydrolipoyllysine-residue acetyltransferase] S-acetyldihydrolipoyllysine + Thiamine diphosphate <=> 2-Hydroxyethyl-ThPP + Enzyme N6-(lipoyl)lysine | intracellular | 1.2.4.1 | SMD_0412 or SMD_1685 or SMD_3930 or SMD_3931 or SMD_2776 or SMD_3708 or SMD_3709 or SMD_3933 | -
MNXR59103_i: pyruvate:thiamin diphosphate acetaldehydetransferase (decarboxylating) | H(+) + H(+) + pyruvate + Thiamine diphosphate <=> CO(2) + 2-Hydroxyethyl-ThPP | intracellular | 1.2.4.1, 2.2.1.6, 4.1.1.1 | SMD_0412 or SMD_1685 or SMD_3930 or SMD_3931 or SMD_2012 or SMD_3517 or SMD_3518 or SMD_2776 or SMD_3708 or SMD_3709 or SMD_3933 | -
MNXR31728_i: Isocitrate:NAD+ oxidoreductase (decarboxylating) | NAD(+) + isocitrate(3-) <=> NADH(2-) + CO(2) + 2-oxoglutarate | intracellular | 1.1.1.286, 1.1.1.41 | SMD_0856 or SMD_3868 | -
MNXR3972_i: 2-oxoglutarate:ferredoxin oxidoreductase (decarboxylating) | 2 H(+) + CO(2) + 2 reduced ferredoxin + succinyl-CoA(5-) <=> CoA + 2 oxidized ferredoxin + 2-oxoglutarate | intracellular | 1.2.7.3 | SMD_2774 or SMD_2775 or SMD_2776 or SMD_3708 | -
MNXR56605_i: pyruvate:ferredoxin 2-oxidoreductase (CoA-acetylating) | H(+) + CO(2) + reduced ferredoxin + acetyl-CoA(4-) <=> CoA + oxidized ferredoxin + pyruvate | intracellular | 1.2.7.-, 1.2.7.1 | SMD_0412 or SMD_1685 or SMD_2776 or SMD_3708 or SMD_3709 or SMD_3930 or SMD_3931 or SMD_3933 | -
MNXR4383_i: ATP:oxaloacetate carboxy-lyase (transphosphorylating;phosphoenolpyruvate-forming) | CO(2) + ADP + phosphoenolpyruvate <=> ATP + oxaloacetate | intracellular | 4.1.1.49 | SMD_0666 | -
MNXR1298_i: acetyl-CoA:oxaloacetate C-acetyltransferase (thioester-hydrolysing) | H2O + acetyl-CoA(4-) + oxaloacetate <=> H(+) + CoA + citrate | intracellular | 2.3.3.1, 2.3.3.3, 4.1.3.7 | SMD_3438 | -
MNXR443_i: citrate hydro-lyase (cis-aconitate-forming) | H2O + cis-aconitate(3-) <=> citrate | intracellular | 4.2.1.3, 4.2.1.4 | SMD_2022 or SMD_2025 or SMD_3180 | -
MNXR389_i: acetyl-CoA:oxaloacetate C-acetyltransferase [(pro-S)-carboxymethyl-forming, ADP-phosphorylating] | CoA + citrate + ATP <=> acetyl-CoA(4-) + oxaloacetate + ADP + phosphate | intracellular | 2.3.3.8, 4.1.3.6 | SMD_3438 | -
MNXR15075_i: acetyl-CoA:enzyme N6-(dihydrolipoyl)lysine S-acetyltransferase | dihydrolipoylprotein + acetyl-CoA(4-) <=> CoA + [Dihydrolipoyllysine-residue acetyltransferase] S-acetyldihydrolipoyllysine | intracellular | 2.3.1.12 | SMD_3709 or SMD_3933 or SMD_0412 or SMD_1685 or SMD_2776 or SMD_3708 or SMD_3930 or SMD_3931 | -
MNXR3464_i: (S)-malate:NAD+ oxidoreductase | H(+) + NADH(2-) + oxaloacetate <=> NAD(+) + (S)-malate | intracellular | 1.1.1.299, 1.1.1.37, 1.1.1.38 | SMD_0819 | -
MNXR2338_i: (S)-malate hydro-lyase (fumarate-forming) | H2O + fumarate(2-) <=> (S)-malate | intracellular | 4.2.1.2 | SMD_2769 or SMD_2800 | -
MNXR60456_i: enzyme N6-(dihydrolipoyl)lysine:NAD+ oxidoreductase | H(+) + NADH(2-) + Enzyme N6-(lipoyl)lysine <=> dihydrolipoylprotein + NAD(+) | intracellular | 1.8.1.4 | SMD_2776 or SMD_3708 or SMD_2774 or SMD_2775 or SMD_2785 or SMD_0412 or SMD_1685 or SMD_3709 or SMD_3930 or SMD_3931 or SMD_3933 | -
MNXR15076_i: succinyl-CoA:enzyme N6-(dihydrolipoyl)lysine S-succinyltransferase | dihydrolipoylprotein + succinyl-CoA(5-) <=> CoA + [Dihydrolipoyllysine-residue succinyltransferase] S-succinyldihydrolipoyllysine | intracellular | 2.3.1.61 | SMD_2775 or SMD_2774 or SMD_2776 or SMD_3708 | -
MNXR55831_i: GTP:oxaloacetate carboxy-lyase (adding GTP;phosphoenolpyruvate-forming) | H(+) + oxaloacetate + GTP <=> CO(2) + GDP(2-) + phosphoenolpyruvate | intracellular | 4.1.1.32 | SMD_0666 | -
MNXR57656_i: ITP:oxaloacetate carboxy-lyase (adding ITP; phosphoenolpyruvate-forming) | H(+) + CO(2) + phosphoenolpyruvate + IDP <=> ITP(3-) + oxaloacetate | intracellular | 4.1.1.32, 4.1.1.49 | SMD_0666 | -
MNXR59181_i: Succinate:CoA ligase (IDP-forming) | H(+) + phosphate + IDP + succinyl-CoA(5-) <=> CoA + succinate(2-) + ITP(3-) | intracellular | 6.2.1.4 | SMD_3354 or SMD_3355 | -
MNXR4958_i: Succinate:CoA ligase (ADP-forming) | ADP + phosphate + succinyl-CoA(5-) <=> CoA + succinate(2-) + ATP | intracellular | 6.2.1.4, 6.2.1.5 | SMD_3354 or SMD_3355 | -
MNXR55927_i: Succinate:CoA ligase (GDP-forming) | H(+) + CoA + succinate(2-) + GTP <=> GDP(2-) + phosphate + succinyl-CoA(5-) | intracellular | 6.2.1.4 | SMD_3354 or SMD_3355 | -
MNXR35686_i: Succinate:ubiquinone oxidoreductase | succinate(2-) + Ubiquinone <=> Ubiquinol + fumarate(2-) | intracellular | 1.3.5.1 | SMD_1732 or SMD_1733 or SMD_1734 or SMD_1735 | -
MNXR35657_i: Isocitrate:NADP+ oxidoreductase | H(+) + oxalatosuccinate(3-) + NADPH <=> NADP(+) + isocitrate(3-) | intracellular | 1.1.1.42 | SMD_3868 or SMD_0856 | -
MNXR30609_i: isocitrate hydro-lyase (cis-aconitate-forming) | H2O + cis-aconitate(3-) <=> isocitrate(3-) | intracellular | 4.2.1.3 | SMD_2022 or SMD_2025 or SMD_3180 | -